553190.4 (emmamglass/PATHGENN): Starch and sucrose metabolism
Organism: Gardnerella vaginalis 409-05
9 reactions and 15 genes.
The model file names no subsystems; reactions are grouped by the subsystem or pathway that their identifiers have in BiGG, VMH, KEGG or MetaCyc, so a group may be only a fragment of its pathway.
Identifiers like gva:HMPREF0424_1332 are KEGG genes, often of other species, which seem to stand in for this genome's matching genes.

1. Isomaltose 6-alpha-D-glucanohydrolase, EC 3.2.1.10
   Brachiose + H2O <=> beta-D-Glucose + ALPHA-D-GLUCOSE  (cytosol)
   Genes: gva:HMPREF0424_1332

2. Cellobiose Glucohydrolase, EC 3.2.1.21
   CELB + H2O <=> 2 beta-D-Glucose  (cytosol)
   Genes: now:GBF35_11770 or noa:BKM31_32915

3. maltose glucohydrolase, EC 3.2.1.20
   Maltose + H2O <=> 2 ALPHA-D-GLUCOSE  (cytosol)
   Genes: gwc:GWCH70_0704

4. R06088, EC 3.2.1.20, 3.2.1.26, 3.2.1.48
   H2O + Sucrose <=> FRUCTOSE + ALPHA-D-GLUCOSE  (cytosol)
   Genes: gwc:GWCH70_0704

5. Hexokinase, EC 2.7.1.1, 2.7.1.4
   ATP + FRUCTOSE <=> ADP + H+ + 6-O-phosphonato-beta-D-fructofuranose  (cytosol)
   Genes: gva:HMPREF0424_0462

6. beta-D-Glucose 1-phosphate 1,6-phosphomutase, EC 5.4.2.6
   beta-D-Glucose 1-phosphate <=> beta-D-Glucose 6-phosphate  (cytosol)
   Genes: osp:Odosp_1467 or ten:LPB136_00685

7. D-Glucoside glucohydrolase, EC 3.2.1.21
   D-Glucoside + H2O <=> ROH + D-Glucose  (cytosol)
   Genes: now:GBF35_11770 or noa:BKM31_32915

8. 1,4-alpha-D-Glucan:orthophosphate alpha-D-glucosyltransferase, EC 2.4.1.1
   Glucose-1-phosphate + Amylose <=> Starch + Phosphate  (cytosol)
   Genes: gva:HMPREF0424_1298 or gva:HMPREF0424_0610 or gvg:HMPREF0421_21227 or gva:HMPREF0424_0251 or thb:N186_05600 or gva:HMPREF0424_1299 or gva:HMPREF0424_0023

9. Maltose alpha-D-glucosylmutase, EC 5.4.99.16
   Maltose <=> TRHL  (cytosol)
   Genes: gva:HMPREF0424_1294